lane122s000519_bin.2.s (franciscozorrilla/soil_auxo): Methionine Metabolism
Organism: an organism or community that the file does not name
22 reactions and 15 genes.
The model file names no subsystems; reactions are grouped by the subsystem or pathway that their identifiers have in BiGG, VMH, KEGG or MetaCyc, so a group may be only a fragment of its pathway.

reaction | equation | compartment | EC | gene rule | PMID
1 2 dihydroxy 3 keto 5 methylthiopentene dioxygenase  2 keto 4 methylthiobutyrate | 1 2 dihydroxy 3 keto 5 methylthiopentene + O2 → 2-keto-4-methylthiobutyrate + Formate | cytosol | - | NODE_2_length_783444_cov_68_266427_382 | -
Homoserine O trans acetylase | Acetyl-CoA + L-Homoserine → O Acetyl L homoserine + CoA | cytosol | 2.3.1.31 | NODE_2_length_783444_cov_68_266427_780 | -
O acetylhomoserine  thiol  lyase | O Acetyl L homoserine + Hydrogen sulfide → Acetate + H+ + L-Homocysteine | cytosol | 2.5.1.49 | NODE_2_length_783444_cov_68_266427_780 | -
Adenosylhomocysteinase | S-Adenosyl-L-homocysteine + H2O ⇌ Adenosine + L-Homocysteine | cytosol | 3.3.1.1 | - | -
Cystathionine beta synthase | L-Homocysteine + L-Serine → L-Cystathionine + H2O | cytosol | 4.2.1.22 | NODE_3_length_725751_cov_64_567532_167 | -
Cystathionine g lyase | L-Cystathionine + H2O → 2-Oxobutanoate + L-Cysteine + Ammonium | cytosol | 4.4.1.1 | NODE_3_length_725751_cov_64_567532_168 | -
O-succinylhomoserine lyase (L-cysteine) | L-Cysteine + O-Succinyl-L-homoserine → L-Cystathionine + H+ + Succinate | cytosol | 2.5.1.48 | NODE_2_length_783444_cov_68_266427_515 or NODE_2_length_783444_cov_68_266427_780 | -
Cystathionine b-lyase | L-Cystathionine + H2O → L-Homocysteine + Ammonium + Pyruvate | cytosol | 4.4.1.8 | NODE_1_length_853921_cov_84_003566_86 or NODE_2_length_783444_cov_68_266427_514 | -
Homocysteine S-methyltransferase | S-Adenosyl-L-methionine + L-Homocysteine → S-Adenosyl-L-homocysteine + H+ + L-Methionine | cytosol | 2.1.1.10 | NODE_5_length_205896_cov_86_053100_106 | -
S-adenosylhomocysteine nucleosidase | S-Adenosyl-L-homocysteine + H2O → Adenine + S-Ribosyl-L-homocysteine | cytosol | 3.2.2.9 | NODE_3_length_725751_cov_64_567532_166 | -
S-ribosylhomocysteine cleavage enzyme | S-Ribosyl-L-homocysteine → 4,5-dihydroxy-2,3-pentanedione + L-Homocysteine | cytosol | 4.4.1.21 | NODE_4_length_238119_cov_77_412310_230 | -
4,5-dihydroxy-2,3-pentanedione cyclization (spontaneous) | 4,5-dihydroxy-2,3-pentanedione → H2O + 4-hydroxy-5-methyl-3(2H)-furanone | cytosol | - | none (spontaneous) | -
Methionine synthase | 5-Methyltetrahydrofolate + L-Homocysteine → H+ + L-Methionine + 5,6,7,8-Tetrahydrofolate | cytosol | 2.1.1.13 | NODE_2_length_783444_cov_68_266427_421 or NODE_2_length_783444_cov_68_266427_605 | -
Methionine adenosyltransferase | ATP + H2O + L-Methionine → S-Adenosyl-L-methionine + Phosphate + Diphosphate | cytosol | 2.5.1.6 | NODE_4_length_238119_cov_77_412310_210 | -
Methionine oxidation (spontaneous) | Hydrogen peroxide + L-Methionine → H2O + L-Methionine Sulfoxide | cytosol | - | none (spontaneous) | -
L-methionine-S-oxide reductase | L-Methionine Sulfoxide + Reduced thioredoxin → H2O + L-Methionine + Oxidized thioredoxin | cytosol | 1.8.4.13, 1.8.4.14 | NODE_4_length_238119_cov_77_412310_32 | -
Methionine oxidation 2 (spontaneous) | Hydrogen peroxide + L-Methionine → H2O + L-methionine-R-sulfoxide | cytosol | - | none (spontaneous) | -
L-methionine-R-sulfoxide reductase | L-methionine-R-sulfoxide + Reduced thioredoxin → H2O + L-Methionine + Oxidized thioredoxin | cytosol | 1.8.4.14 | NODE_4_length_238119_cov_77_412310_32 | -
O succinylhomoserine lyase  H2S | Hydrogen sulfide + O-Succinyl-L-homoserine ⇌ L-Homocysteine + Succinate + H+ | cytosol | 2.5.1.-, 2.5.1.48 | NODE_2_length_783444_cov_68_266427_515 | -
O-succinylhomoserine lyase (H2S) | Hydrogen sulfide + O-Succinyl-L-homoserine ⇌ H+ + L-Homocysteine + Succinate | cytosol | 2.5.1.-, 2.5.1.48 | NODE_2_length_783444_cov_68_266427_780 | -
Homoserine O-succinyltransferase | L-Homoserine + Succinyl-CoA → CoA + O-Succinyl-L-homoserine | cytosol | 2.3.1.46 | NODE_3_length_725751_cov_64_567532_678 | -
O succinylhomoserine lyase  elimination   reversible | H2O + O-Succinyl-L-homoserine → 2-Oxobutanoate + H+ + Ammonium + Succinate | cytosol | 2.5.1.48, 4.2.99.9 | NODE_2_length_783444_cov_68_266427_515 | -

Genes: NODE_3_length_725751_cov_64_567532_166, NODE_2_length_783444_cov_68_266427_780, NODE_3_length_725751_cov_64_567532_168, NODE_1_length_853921_cov_84_003566_86, NODE_2_length_783444_cov_68_266427_514, NODE_3_length_725751_cov_64_567532_167, NODE_2_length_783444_cov_68_266427_382, NODE_5_length_205896_cov_86_053100_106, NODE_3_length_725751_cov_64_567532_678, NODE_4_length_238119_cov_77_412310_210, NODE_2_length_783444_cov_68_266427_421, NODE_2_length_783444_cov_68_266427_605, NODE_4_length_238119_cov_77_412310_32, NODE_4_length_238119_cov_77_412310_230, NODE_2_length_783444_cov_68_266427_515